Path2Models BMID000000142298: Biosynthesis of type II polyketide products
Organism: Bordetella bronchiseptica (strain MO149)
1 reaction and 1 gene.
The model assigns no subsystems; reactions are grouped by the KEGG pathway of their KEGG reaction, so a group may be only a fragment of its pathway. Arrows are two-way because the pipeline did not curate directions.

1. FMNH2:NAD+ oxidoreductase (MNXR55427_i), EC 1.5.1.-, 1.5.1.29, 1.5.1.39, 1.5.1.41, 1.5.1.42
   2 H(+) + NADH(2-) + flavin mononucleotide <-> FMNH2 + NAD(+)  (intracellular)
   Genes: BN115_0616